Glycolysis/gluconeogenesis in Klebsiella pneumoniae subsp pneumoniae KpQ3
Subsystem of AGORA2 Klebsiella pneumoniae subsp pneumoniae KpQ3, a genome-scale metabolic model of Klebsiella pneumoniae subsp pneumoniae KpQ3, version 2.01. It holds 36 reactions and 97 genes.
Reactions are grouped by the subsystem they have in other AGORA2 strains.

- H2O + Salicin 6-phosphate -> 2-(Hydroxymethyl)phenol + D-Glucose 6-phosphate in the cytoplasm. 6-phospho-beta-glucosidase (EC 3.2.1.86), encoded by B819_RS17030 or B819_RS15810 or B819_RS02055 or B819_RS19305 or WP_002913829.1 or WP_004192387.1 or WP_004189050.1 or WP_004148093.1 or WP_004190583.1 or B819_RS07305 or WP_004188756.1 or WP_004180160.1 or B819_RS09920 or WP_023279156.1 or B819_RS12800 or WP_002914970.1 or WP_002916322.1.
- D-Glucose 6-phosphate <-> beta-D-glucose 6-phosphate in the cytoplasm. alpha-D-Glucose 6-phosphate ketol-isomerase (EC 5.3.1.9), encoded by WP_002884631.1 or B819_RS00950.
- beta-D-glucose 6-phosphate <-> D-Fructose 6-phosphate in the cytoplasm. beta-D-Glucose 6-phosphate ketol-isomerase (EC 5.3.1.9), encoded by WP_002884631.1 or B819_RS00950.
- ATP + D-Fructose 6-phosphate -> ADP + D-Fructose 1,6-bisphosphate + H+ in the cytoplasm. Phosphofructokinase (EC 2.7.1.11), encoded by 1226115.3.112_22.peg or 1226115.3.146_22.peg or 1226115.3.2220_23.peg.
- D-Fructose 1,6-bisphosphate <-> Dihydroxyacetone phosphate + Glyceraldehyde 3-phosphate in the cytoplasm. Fructose-Bisphosphate Aldolase (EC 4.1.2.13), encoded by 1226115.3.1058_5.peg or 1226115.3.1835_4.peg or 1226115.3.4204_5.peg.
- Dihydroxyacetone phosphate <-> Glyceraldehyde 3-phosphate in the cytoplasm. Triose-Phosphate Isomerase (EC 5.3.1.1), encoded by 1226115.3.328_45.peg or 1226115.3.3320_45.peg.
- Glyceraldehyde 3-phosphate + NAD+ + phosphate <-> 3-Phospho-D-glyceroyl phosphate + H+ + NADH in the cytoplasm. Glyceraldehyde-3-Phosphate Dehydrogenase (EC 1.2.1.12, 1.2.1.59), encoded by 1226115.3.2705_11.peg.
- 3-Phospho-D-glyceroyl phosphate + H2O -> 3-Phospho-D-glycerate + H+ + phosphate in the cytoplasm. Acylphosphatase (EC 3.6.1.7), encoded by B819_RS08015.
- 3-Phospho-D-glycerate + ATP <-> 3-Phospho-D-glyceroyl phosphate + ADP in the cytoplasm. Phosphoglycerate Kinase (EC 2.7.2.3), encoded by 1226115.3.1057_30.peg.
- D-Glycerate 2-phosphate <-> 3-Phospho-D-glycerate in the cytoplasm. Phosphoglycerate Mutase (EC 5.4.2.1, 5.4.2.11, 5.4.2.12), encoded by 1226115.3.2634_33.peg or 1226115.3.3712_33.peg or 1226115.3.381_34.peg or 1226115.3.4559_33.peg.
- D-Fructose 1,6-bisphosphate + H2O -> D-Fructose 6-phosphate + phosphate in the cytoplasm. Fructose-Bisphosphatase (EC 3.1.3.11), encoded by 1226115.3.332_10.peg or 1226115.3.4801_8.peg.
- D-Glucose 6-phosphate <-> D-Fructose 6-phosphate in the cytoplasm. Glucose-6-Phosphate Isomerase (EC 5.3.1.9), encoded by 1226115.3.5018_27.peg.
- D-Glucose 1-phosphate <-> D-Glucose 6-phosphate in the cytoplasm. Phosphoglucomutase (EC 5.4.2.2, 5.4.2.5, 5.4.2.8), encoded by B819_RS06675.
- H2O + Salicin 6-phosphate -> 2-(Hydroxymethyl)phenol + beta-D-glucose 6-phosphate in the cytoplasm. Salicin 6 phosphate glucohydrolase (EC 3.2.1.86), encoded by B819_RS18015 or WP_002916322.1 or WP_002914970.1 or B819_RS12800 or WP_023279156.1 or B819_RS09920 or WP_004180160.1 or WP_004190583.1 or WP_004148093.1 or B819_RS07305 or WP_004188756.1 or WP_004192387.1 or WP_004189050.1 or WP_002913829.1 or B819_RS19305 or B819_RS02055 or B819_RS17030 or B819_RS15810 or WP_023279156.1 or B819_RS09920 or WP_004180160.1 or WP_002916322.1 or WP_002914970.1 or B819_RS12800 or WP_002913829.1 or B819_RS19305 or B819_RS02055 or B819_RS17030 or B819_RS15810 or WP_004190583.1 or WP_004148093.1 or WP_004188756.1 or B819_RS07305 or WP_004192387.1 or WP_004189050.1.
- Arbutin 6-phosphate + H2O -> D-Glucose 6-phosphate + Hydroquinone in the cytoplasm. Arbutin 6-phosphate glucohydrolase (EC 3.2.1.86), encoded by B819_RS12800 or WP_002914970.1 or WP_002916322.1 or WP_004180160.1 or B819_RS09920 or WP_023279156.1 or WP_004189050.1 or WP_004192387.1 or WP_004148093.1 or WP_004190583.1 or WP_004188756.1 or B819_RS07305 or B819_RS17030 or B819_RS15810 or B819_RS02055 or B819_RS19305 or WP_002913829.1.
- Arbutin 6-phosphate + H2O -> beta-D-glucose 6-phosphate + Hydroquinone in the cytoplasm. Arbutin 6-phosphate glucohydrolase (EC 3.2.1.86), encoded by B819_RS18015 or WP_004148093.1 or WP_004190583.1 or B819_RS07305 or WP_004188756.1 or WP_004192387.1 or WP_004189050.1 or WP_002913829.1 or B819_RS19305 or B819_RS02055 or B819_RS15810 or B819_RS17030 or WP_002916322.1 or WP_002914970.1 or B819_RS12800 or WP_023279156.1 or B819_RS09920 or WP_004180160.1 or WP_004180160.1 or B819_RS09920 or WP_023279156.1 or B819_RS12800 or WP_002914970.1 or WP_002916322.1 or B819_RS15810 or B819_RS17030 or B819_RS02055 or B819_RS19305 or WP_002913829.1 or WP_004192387.1 or WP_004189050.1 or WP_004190583.1 or WP_004148093.1 or WP_004188756.1 or B819_RS07305.
- Ethanol + NAD+ <-> Acetaldehyde + H+ + NADH in the cytoplasm. alcohol dehydrogenase (ethanol) (EC 1.1.1.1, 1.1.1.71), encoded by B819_RS22790 or WP_004190773.1 or WP_004151164.1 or WP_004192328.1 or B819_RS13990 or B819_RS12280 or B819_RS11190 or B819_RS22025 or WP_004190212.1 or B819_RS02245 or WP_004188256.1 or B819_RS0125405 or B819_RS13990 or B819_RS12280 or WP_004192328.1 or WP_004151164.1 or B819_RS22790 or WP_004190773.1 or WP_004190212.1 or B819_RS22025 or B819_RS11190 or WP_004188256.1 or B819_RS02245 or B819_RS0125405.
- Acetaldehyde + H2O + NAD+ -> Acetate + 2 H+ + NADH in the cytoplasm. Aldehyde Dehydrogenase (Acetaldehyde, NAD) (EC 1.2.1.3, 1.2.1.5), encoded by WP_004151779.1 or WP_004151035.1 or B819_RS17725 or WP_004190944.1 or WP_004152003.1 or WP_002915818.1 or WP_004190440.1 or WP_002901243.1 or WP_004176352.1 or WP_004191461.1 or B819_RS05800 or B819_RS19445.
- Acetate + ATP + CoA -> Acetyl-CoA + AMP + Diphosphate in the cytoplasm. Acetyl Coenzyme A Synthetase (EC 6.2.1.1), encoded by WP_002885145.1 or B819_RS01255.
- S-Acetyldihydrolipoamide + CoA <-> Acetyl-CoA + dihydrolipoamide in the cytoplasm. pyruvate dehydrogenase (dihydrolipoamide) reversible (EC 2.3.1.12), encoded by B819_RS03565 or B819_RS04275.
- dihydrolipoamide + NAD+ -> H+ + lipoamide + NADH in the cytoplasm. pyruvate dehydrogenase (dihydrolipoamide dehydrogenase) (EC 1.8.1.4), encoded by B819_RS04270 or WP_004151782.1.
- Acetaldehyde + Thiamine diphosphate <-> Hydroxy ethyl Thiamin diphosphate in the cytoplasm. Thiamin diphosphate carboxylase, encoded by B819_RS16625 or B819_RS16625.
- 6-Phospho-beta-D-glucosyl-(1,4)-D-glucose + H2O -> D-Glucose 6-phosphate + D-glucose in the cytoplasm. 6-phospho-beta-glucosidase (EC 3.2.1.86), encoded by WP_004189050.1 or WP_004192387.1 or WP_004190583.1 or WP_004148093.1 or B819_RS07305 or WP_004188756.1 or B819_RS02055 or B819_RS15810 or B819_RS17030 or WP_002913829.1 or B819_RS19305 or WP_002914970.1 or B819_RS12800 or WP_002916322.1 or WP_004180160.1 or WP_023279156.1 or B819_RS09920 or WP_004190583.1 or WP_004148093.1 or WP_004188756.1 or B819_RS07305 or WP_004192387.1 or WP_004189050.1 or WP_002913829.1 or B819_RS19305 or B819_RS02055 or B819_RS17030 or B819_RS15810 or WP_002916322.1 or WP_002914970.1 or B819_RS12800 or WP_023279156.1 or B819_RS09920 or WP_004180160.1.
- beta D-glucose <-> D-glucose in the cytoplasm. aldose 1-epimerase (glucose), reversible (EC 5.1.3.3), encoded by WP_002914015.1 or B819_RS06925 or B819_RS06940.
- ATP + D-glucose -> ADP + D-Glucose 6-phosphate + H+ in the cytoplasm. Hexokinase (D-Glucose:ATP) (EC 2.7.1.1, 2.7.1.2), encoded by B819_RS16615 or B819_RS23590 or WP_002913377.1.
- D-Glycerate 2-phosphate <-> H2O + Phosphoenolpyruvate in the cytoplasm. Enolase (EC 4.2.1.11), encoded by 1226115.3.1277_3.peg.
- ADP + H+ + Phosphoenolpyruvate -> ATP + Pyruvate in the cytoplasm. Pyruvate Kinase (EC 2.7.1.40), encoded by 1226115.3.2018_36.peg or 1226115.3.2273_36.peg.
- L-lactate + NAD+ <-> H+ + NADH + Pyruvate in the cytoplasm. L-Lactate Dehydrogenase (EC 1.1.1.27), encoded by B819_RS11210 or B819_RS13705 or WP_002904491.1 or B819_RS22420 or B819_RS22420 or WP_002904491.1 or B819_RS11210 or B819_RS13705.
- ATP + H2O + Pyruvate -> AMP + 2 H+ + Phosphoenolpyruvate + phosphate in the cytoplasm. phosphoenolpyruvate synthase (EC 2.7.9.2), encoded by WP_002909055.1 or B819_RS13795.
- ATP + D-Fructose 1-phosphate -> ADP + D-Fructose 1,6-bisphosphate + H+ in the cytoplasm. fructose-1-phosphate kinase (EC 2.7.1.56), encoded by (unknown gene and (B819_RS15925 or WP_002912941.1 or WP_002917970.1)) or B819_RS06930 or WP_004179071.1.
- D-Glucose 1-phosphate + H2O -> D-glucose + phosphate in the cytoplasm. Glucose-1-phosphatase, irreversible, encoded by B819_RS08315.
- ATP + D-Glucose 1-phosphate + H+ -> ADP alpha-D-glucoside(2-) + Diphosphate in the cytoplasm. glucose-1-phosphate adenylyltransferase (EC 2.7.7.27), encoded by unknown gene and (WP_002920566.1 or B819_RS21665).
- ATP + beta D-glucose -> ADP + beta-D-glucose 6-phosphate + H+ in the cytoplasm. ATPD-glucose 6-phosphotransferase (EC 2.7.1.1), encoded by WP_002913377.1 or B819_RS16615 or B819_RS23590.
- 3-Phospho-D-erythronate <-> H2O + Phosphoenol-4-deoxy-3-tetrulosonate in the cytoplasm. 3-Phospho-D-erythronate hydro-lyase, encoded by WP_004151109.1 or B819_RS16215.
- ATP + D-Tagatose 6-phosphate -> ADP + H+ + D-Tagatose 1,6-biphosphate in the cytoplasm. Phosphofructokinase (EC 2.7.1.11), encoded by ((B819_RS15925 or WP_002912941.1 or WP_002917970.1) and unknown gene) or B819_RS23730 or B819_RS23560 or B819_RS06930 or WP_004179071.1.
- D-Glyceraldehyde + H2O + NAD+ <-> D-glycerate + 2 H+ + NADH in the cytoplasm. D-Glyceraldehyde:NAD+ Oxidoreductase Ec:1.2.1.3, encoded by WP_004151035.1 or WP_004151779.1 or B819_RS17725 or WP_004190944.1 or WP_004152003.1 or WP_002915818.1 or WP_004190440.1 or WP_004176352.1 or WP_002901243.1 or WP_004191461.1 or B819_RS19445 or B819_RS05800.